One subsystem of blankName (saracardoso/Metabolic_Models), a genome-scale metabolic model of Homo sapiens: 21 reactions and 474 genes.

1. MAR08643, EC 3.1.1.1, 3.1.1.84, 3.1.1.56
   cocaine + H2O → benzoate + ecgonine-methyl ester + H+  (cytosol)
   Genes: CES5A or CES3 or CES2 or CES1

2. MAR08645, EC 3.1.1.84
   cocaine + H2O → benzoate + ecgonine-methyl ester + H+  (endoplasmic reticulum)
   Genes: CES2 Closed in the default model.

3. MAR09465, EC 3.2.1.10
   H2O + isomaltose → 2 glucose  (extracellular)
   Genes: SI
   Evidence: PMID 17194452 Closed in the default model.

4. MAR09474, EC 2.1.1.6
   hippurate + SAM → H+ + O-methylhippurate + SAH  (cytosol)
   Genes: COMT or LRRC51 or TOMT
   Evidence: PMID 4436409 Closed in the default model.

5. MAR09483, EC 3.4.21.59
   2 H2O + kinetensin → kinetensin 1-3 + kinetensin 4-8 + leucine  (extracellular)
   Genes: TPSD1 or TPSAB1 or TPSB2
   Evidence: PMID 1800960 Closed in the default model.

6. MAR09801, EC 2.7.1.81
   GTP + L-hydroxylysine ⇌ GDP + 5-Phosphonooxy-L-lysine  (cytosol)
   Genes: HYKK

7. MAR09807, EC 4.2.3.134
   H2O + 5-Phosphonooxy-L-lysine → 2-aminoadipate 6-semialdehyde + H+ + NH3 + Pi  (cytosol)
   Genes: PHYKPL

8. MAR09556, EC 3.2.1.23
   H2O + lactose-6-phosphate → lactose + Pi  (extracellular)
   Genes: LCT and GLB1L and GLB1 and TMPPE
   Evidence: PMID 3109378 Closed in the default model.

9. MAR09561
   H2O + retinyl palmitate → H+ + palmitate + retinol  (extracellular)
   Genes: CLPS
   Evidence: PMID 10769148, 8017323

10. MAR09571, EC 2.3.2.2
   gamma-glutamyl-beta-cyanoalanine + H2O → glutamate + H+ + L-3-cyanoalanine  (extracellular)
   Genes: GGT5 or GGT1 or GGTLC2 or GGT7 or GGT2P or GGT6 or GGTLC3
   Evidence: PMID 1968061 Closed in the default model.

11. MAR09572, EC 2.3.2.2
   glutamate + 2 H+ + L-3-cyanoalanine → CO2 + gamma-glutamyl-3-aminopropiononitrile + H2O  (extracellular)
   Genes: GGT5 or GGT1 or GGTLC2 or GGT7 or GGT2P or GGT6 or GGTLC3
   Evidence: PMID 1968061 Closed in the default model.

12. Formation of Alanylalanine, EC 6.3.2.4
   ATP + 2 D-alanine → ADP + H+ + Pi + D-alanyl-D-alanine  (cytosol) Closed in the default model.

13. Hydrolysis of Alanylalanine
   H2O + D-alanyl-D-alanine ⇌ 2 alanine  (cytosol)
   Genes: CNDP2 or CNDP1
   Evidence: PMID 6993048, 4652039, 4919261, 20178671, 12473676

14. MAR09488, EC 2.7.11.19
   2 [phosphorylase B] + 4 ATP → [phosphorylase A] + 4 ADP  (cytosol)
   Genes: (PHKA1 and PHKB and PHKG1) or PHKA2 or CALM2 or PHKG2 or CALM3 or CALM1 Closed in the default model.

15. MAR09489, EC 3.1.3.17
   [phosphorylase A] + 4 H2O → 2 [phosphorylase B] + 4 H+ + 4 Pi  (cytosol) Closed in the default model.

16. MAR09493, EC 2.7.11.18
   MAM00190c + ATP → [myosin light chain]-phosphate + ADP  (cytosol)
   Genes: MYLK or MYLK2 or OBSL1 or MYLK3 or MYLK4 Closed in the default model.

17. MAR09494, EC 3.1.3.53
   [myosin light chain]-phosphate + H2O → MAM00190c + H+ + Pi  (cytosol) Closed in the default model.

18. MAR09516, EC 3.1.3.43
   [pyruvate dehydrogenase (acetyl transferring)]-phosphate + H2O → [pyruvate dehydrogenase (acetyl transferring)] + Pi  (cytosol)
   Genes: PDP1 or PDP2 Closed in the default model.

19. MAR09517, EC 2.7.11.2
   [pyruvate dehydrogenase (acetyl transferring)] + ATP → [pyruvate dehydrogenase (acetyl transferring)]-phosphate + ADP + H+  (cytosol)
   Genes: PDK4 or PDK2 or PDK3 or PDK1 Closed in the default model.

20. MAR09577, EC 2.7.11.1, 2.7.11.8, 2.7.11.9, 2.7.11.10, 2.7.11.11, 2.7.11.12, 2.7.11.13, 2.7.11.17, 2.7.11.21, 2.7.11.22, 2.7.11.24, 2.7.11.25, 2.7.11.30, 2.7.12.1, 2.7.12.2
   [protein] + ATP → ADP + phosphoprotein  (cytosol)
   Genes: (TGFBR1 and TGFBR2) or (IKBKB and CHUK) or (TRPM7 and TRPM6) or (CSNK2A2 and CSNK2A1) or (CDK8 and CDK19) or (RAF1 and BRAF) or CAMKK1 or PRKAR2B or MAP3K14 or MAP3K9 or CDKL3 or MARK4 or CDKL5 or CAMK1G or CDK11A or DYRK4 or MAP4K3 or MAP4K5 or CLK1 or PRKCH or VRK2 or MAP2K3 or DAPK2 or TRIO or MAPK9 or EIF2AK2 or CDK14 or CAMK2B or RIOK2 or CDK17 or WNK1 or HIPK2 or PKN2 or MAP2K4 or SLK or PRKCQ or CDK13 or PRKCZ or ROCK1 or MAST4 or MAPK6 or TESK2 or CSNK2A2 or CAMK2A or MAP4K4 or RPS6KA2 or MYO3B or PRKACA or RPS6KA6 or SPEG or MARK2 or STK10 or MAP3K13 or NUAK1 or MARK3 or MAP2K7 or PAK3 or ARAF or MKNK1 or MOK or STK17B or ULK2 or MAP3K4 or MAST2 or EIF2AK1 or NLK or AURKA or MAPKAPK5 or IRAK3 or MAP3K20 or MAP3K1 or MYO3A or SRPK1 or CDC7 or MAST3 or MKNK2 or MAPK1 or CDKL1 or VRK1 or RPS6KA5 or SGK2 or STK4 or CSNK2A1 or PAK5 or RIOK3 or PIM2 or CDK16 or STK24 or MAPK3 or SGK3 or RIPK2 or STK3 or MAP4K1 or DMPK or VRK3 or AURKC or DYRK1B or AKT2 or PRKD2 or MAST1 or CDK6 or PRKAG2 or LIMK1 or TESK1 or MAPK8 or BMPR1A or MAP3K8 or RPS6KB1 or PRKAR1A or MAP2K6 or MAPK10 or HIPK3 or CAMKK2 or MAK or MAPK14 or STK38 or CILK1 or PRP4K or TTK or CERT1 or CLK4 or CSNK1A1 or PRKAR2A or NEK11 or MAPKAPK3 or ACVR2B or NEK4 or ACVR1 or STK16 or PASK or STK25 or PRKD3 or AAK1 or MARK1 or AKT3 or CDK18 or NEK2 or RPS6KA1 or STK11 or SGK1 or NEK6 or NEK9 or MASTL or ACVR2A or CIT or PKN1 or CDK2 or ACVR1C or RIOK1 or GTF2F1 or STK35 or WNK4 or PRKCG or MAP2K2 or DYRK2 or PKMYT1 or EIF2AK4 or RIPK3 or PRKCSH or STK33 or PAK4 or MAP3K10 or PNCK or LATS1 or PRKAB2 or PRKAA1 or DSTYK or DCLK1 or CSNK1G2 or CDK7 or IRAK2 or CAMK1 or ROCK2 or ERN2 or STK26 or TAOK3 or SRPK2 or MAP3K7 or AMHR2 or CDK4 or ACVR1B or NEK3 or RPS6KC1 or CDK9 or PIM1 or RIPK1 or NEK1 or MAP2K5 or PAK6 or CDK15 or PRKG2 or BMPR1B or BMP2K or CDKL2 or ACVRL1 or MAP3K12 or TSSK4 or ULK3 or PDPK1 or MINK1 or CSNK1D or MAPK4 or HUNK or AKT1 or PLK4 or MAP3K6 or PRKACB or DYRK3 or MAP3K21 or CDC42BPA or CAMK2D or PLK2 or MYLK4 or TLK2 or CASK or TAF1 or PSKH2 or CAMK2G or PAK1 or ATM or CHEK1 or TAOK2 or LATS2 or CSNK1G3 or NEK7 or UHMK1 or CAMK4 or STK32B or PRKCA or LRRK1 or TNIK or TTN or CDK20 or MAPK13 or BUB1B or SMG1 or DYRK1A or PINK1 or PSKH1 or KALRN or PKN3 or BRSK1 or TAOK1 or SIK3 or NEK8 or RPS6KA4 or PRKAA2 or TSSK3 or MAPKAPK2 or HIPK1 or STK36 or NUAK2 or PRKCI or SNRK or PRKCD or STK17A or CDK5 or FASTK or PRKACG or WNK2 or MELK or STK32C or ILK or WEE1 or MAPK7 or PRKCB or PLK1 or CDK12 or DAPK3 or ULK4 or MAP4K2 or PBK or MLKL or MAP2K1 or CSNK1G1 or STK32A or BUB1 or MAP3K2 or SIK2 or CDK1 or DCLK2 or PRKCE or CDC42BPG or EIF2AK3 or TP53RK or MOS or OXSR1 or MAP3K11 or PLK3 or BRSK2 or ATR or RPS6KB2 or CLK2 or ULK1 or RPS6KA3 or TSSK6 or ERN1 or GAK or AURKB or CLK3 or CSNK1A1L or PAK2 or MAP3K15 or MAPK15 or LMTK1 or LIMK2 or CAMK1D or RIPK4 or TBK1 or CHEK2 or PRKX or IRAK1 or PRKD1 or SRPK3 or CDK10 or MAPK11 or PRKG1 or BCR or MAPK12 or PRKAR1B or SBK1 or LRRK2 or STK31 or PIK3R4 or WNK3 or DAPK1 or NEK5 or MAP3K5 or IRAK4 or PIM3 or TLK1 or STK39 or CDC42BPB or MAP3K3 or BMPR2 or WHR1 or CSNK2B or CDKL4 or TSSK2 or STK38L or TSSK1B or CSNK1E or WEE2 or CDK11B or CDK3 or PRKDC or IKBKE Closed in the default model.

21. MAR09578, EC 3.1.3.16
   H2O + phosphoprotein → [protein] + H+ + Pi  (cytosol)
   Genes: (PPP3CA and PPP3R1) or (PPP2R1A and PPP2CA) or (PPP2CB and PPP2R1A and PPP2R2A) or PPP5C or PHLPP2 or CTDP1 or PPP2R3A or PPP2R2C or DUSP13B or DUSP12 or PHLPP1 or SSH1 or PPEF1 or PPM1F or CDKN3 or PPM1A or PPP3CB or DUSP3 or PTPMT1 or DUSP16 or EPM2A or DUSP22 or PPM1G or PPP6C or PPP1R3C or DUSP1 or DUSP4 or PPP3CC or RPAP2 or STYXL1 or DUSP9 or PPP1R1B or ILKAP or DUSP26 or PPP1R1A or PPP2R1B or PPM1B or DUSP5 or DUSP6 or SSH2 or DUSP10 or DUSP11 or CTDSP1 or CTDSPL or DUSP15 or PPP4C or PPP1R3A or PPEF2 or PPP2R2B or DUSP2 or DUSP23 or SSU72 or DUSP19 or PPM1K or DUSP7 or PPM1M or UBLCP1 or DUSP18 or PPP2R3B or PPM1D or PPP1CA or SSH3 or PPM1E or CTDSP2 or PPP1R2 or DUSP8 or PPP1CC or PPP3R2 or DUSP28 or DUSP29 or DUSP21 or STYXL2 or PPP1CB or PGAM5 or DUSP14 Closed in the default model.

Subsystem: Isolated